One subsystem of No description (dengxiao01/model_contorl), a genome-scale metabolic model of Shewanella oneidensis MR-1: 3 reactions and 3 genes.
The model file names no subsystems; reactions are grouped by the subsystem or pathway that their identifiers have in BiGG, VMH, KEGG or MetaCyc, so a group may be only a fragment of its pathway.

1. mnxr188241, EC 2.3.1.46
   succinyl-CoA + L-homoserine <-> CoA + O-succinyl-L-homoserine  (generic compartment 1)
   Genes: metAS;SO_1676
   Rhea 22008, 22009; KEGG R01777; MetaNetX MNXR188241

2. mnxr188373, EC 2.5.1.6
   (S)-S-adenosyl-L-methionine + diphosphate + phosphate <-> ATP + L-methionine + H2O  (generic compartment 1)
   Genes: metK;SO_0929
   Rhea 21080, 21081; KEGG R00177; MetaNetX MNXR188373

3. mnxr145603, EC 2.1.1.14
   tetrahydropteroyltri-L-glutamate + L-methionine <-> L-homocysteine + 5-methyltetrahydropteroyltri-L-glutamate  (generic compartment 1)
   Genes: metE;SO_0818
   Rhea 21196, 21197; KEGG R04405; MetaNetX MNXR145603

Subsystem: Methionine Metabolism